pyruvate fermentation to isobutanol (engineered) in an organism or community that the file does not name
Subsystem of filtered-Reactions.tbl (DriesClose/Validation-PaRMMoSaHN), a genome-scale metabolic model of an organism or community that the file does not name. It holds 36 reactions and 17 genes.

reaction | equation | compartment | EC | gene rule | PMID
rxn00543_c0: Ethanol:NAD+ oxidoreductase | NAD + Ethanol ⇌ H+ + NADH + Acetaldehyde | cytosol | 1.1.1.1 | EGBHEG_02120 or EGBHEG_22150 or EGBHEG_23635 | -
rxn00763_c0: Glycerol:NAD+ oxidoreductase | NAD + Glycerol ⇌ H+ + NADH + D-Glyceraldehyde | cytosol | 1.1.1.1 | EGBHEG_00935 or EGBHEG_01455 or EGBHEG_02120 or EGBHEG_03285 or EGBHEG_11475 or EGBHEG_22150 or EGBHEG_23635 | -
rxn01530_c0: Retinol:NAD+ oxidoreductase | NAD + Retinol ⇌ H+ + NADH + Retinal | cytosol | 1.1.1.1 | EGBHEG_02120 or EGBHEG_22150 or EGBHEG_23635 | -
rxn01710_c0: Propane-1,3-diol:NAD+ 1-oxidoreductase | H+ + NADH + Propanal ⇌ NAD + Optal | cytosol | 1.1.1.1 | EGBHEG_02120 or EGBHEG_09470 or EGBHEG_12345 or EGBHEG_22150 or EGBHEG_23635 | -
rxn01902_c0: Phenylethylalcohol:NAD+ oxidoreductase | NAD + 2-phenylethanol ⇌ H+ + NADH + alpha-Tolualdehyde | cytosol | 1.1.1.1 | EGBHEG_02120 or EGBHEG_22150 or EGBHEG_23635 | -
rxn02996_c0: 4-Hydroxyphenylethanol:NAD+ oxidoreductase | NAD + Tyrosol ⇌ H+ + NADH + 4-Hydroxyphenylacetaldehyde | cytosol | 1.1.1.1 | EGBHEG_02120 or EGBHEG_22150 or EGBHEG_23635 | -
rxn03282_c0: rxn03282 | NAD + 5beta-Cholestane-3alpha,7alpha,26-triol ⇌ H+ + NADH + 3alpha,7alpha-Dihydroxy-5beta-cholestan-26-al | cytosol | 1.1.1.1 | EGBHEG_02120 or EGBHEG_22150 or EGBHEG_23635 | -
rxn03333_c0: 3,4-Dihydroxyphenylethyleneglycol:NAD+ oxidoreductase | NAD + 3,4-Dihydroxyphenylethyleneglycol ⇌ H+ + NADH + 3,4-Dihydroxymandelaldehyde | cytosol | 1.1.1.1 | EGBHEG_02120 or EGBHEG_22150 or EGBHEG_23635 | -
rxn03955_c0: 3-Methylbutanol:NAD(P) oxidoreductase | NAD + Isoamyl alcohol ⇌ H+ + NADH + 3-Methylbutanal | cytosol | 1.1.1.1 | EGBHEG_02120 or EGBHEG_22150 or EGBHEG_23635 | -
rxn04726_c0: 1-hydroxymethylnaphthalene:NAD+ oxidoreductase | NAD + 1-Naphthalenemethanol ⇌ H+ + NADH + 1-Naphthaldehyde | cytosol | 1.1.1.1 | EGBHEG_02120 or EGBHEG_22150 or EGBHEG_23635 | -
rxn04736_c0: (2-naphthyl)methanol:NAD+ oxidoreductase | NAD + (2-Naphthyl)methanol ⇌ H+ + NADH + 2-Naphthaldehyde | cytosol | 1.1.1.1 | EGBHEG_02120 or EGBHEG_22150 or EGBHEG_23635 | -
rxn04908_c0: Trichloroethanol:NAD+ oxidoreductase | H+ + NADH + Chloral hydrate → H2O + NAD + Trichloroethanol | cytosol | 1.1.1.1 | EGBHEG_02120 or EGBHEG_22150 or EGBHEG_23635 | -
rxn11809_c0: alcophosphamide:NAD+ oxidoreductase | H+ + NADH + Aldophosphamide ⇌ NAD + Alcophosphamide | cytosol | 1.1.1.1 | EGBHEG_02120 or EGBHEG_22150 or EGBHEG_23635 | -
rxn11834_c0: 2-phenyl-1,3-propanediol monocarbamate:NAD+ oxidoreductase | NAD + 2-Phenyl-1,3-propanediol monocarbamate ⇌ H+ + NADH + 3-Carbamoyl-2-phenylpropionaldehyde | cytosol | 1.1.1.1 | EGBHEG_02120 or EGBHEG_22150 or EGBHEG_23635 | -
rxn11838_c0: 4-hydroxy-5-phenyltetrahydro-1,3-oxazin-2-one:NAD+ oxidoreductase | NAD + 4-Hydroxy-5-phenyltetrahydro-1,3-oxazin-2-one ⇌ H+ + NADH + 5-Phenyl-1,3-oxazinane-2,4-dione | cytosol | 1.1.1.1 | EGBHEG_02120 or EGBHEG_22150 or EGBHEG_23635 | -
rxn14054_c0: trans-3-Chloro-2-propene-1-ol:NAD+ oxidoreductase | NAD + trans-3-Chloro-2-propene-1-ol ⇌ H+ + NADH + 3-Chloroallyl aldehyde | cytosol | 1.1.1.1 | EGBHEG_02120 or EGBHEG_22150 or EGBHEG_23635 | -
rxn14089_c0: cis-3-Chloro-2-propene-1-ol:NAD+ oxidoreductase | NAD + cis-3-Chloro-2-propene-1-ol ⇌ H+ + NADH + cis-3-Chloroallyl aldehyde | cytosol | 1.1.1.1 | EGBHEG_02120 or EGBHEG_22150 or EGBHEG_23635 | -
rxn15466_c0: (R)-2,3-Dihydroxy-3-methylbutanoate:NADP+ oxidoreductase (isomerizing) | NADP + (2R)-2,3-dihydroxy-3-methylbutanoate ⇌ H+ + NADPH + (2S)-2-hydroxy-2-methyl-3-oxobutanoate | cytosol | 1.1.1.86, 1.1.1.89 | EGBHEG_23930 | -
rxn15491_c0: (S)-2-Acetolactate pyruvate-lyase (carboxylating) | TPP + (2S)-2-hydroxy-2-methyl-3-oxobutanoate ⇌ Pyruvate + 2-Hydroxyethyl-ThPP | cytosol | 2.2.1.6, 4.1.3.18 | EGBHEG_04425 or EGBHEG_05630 or EGBHEG_09930 or EGBHEG_23935 | -
rxn00003_c0: pyruvate:pyruvate acetaldehydetransferase (decarboxylating) | H+ + 2 Pyruvate → CO2 + ALCTT | cytosol | 2.2.1.6, 4.1.3.18 | EGBHEG_04425 or EGBHEG_05630 or EGBHEG_09930 or EGBHEG_23935 | -
rxn02185_c0: 2-Acetolactate pyruvate-lyase (carboxylating) | ALCTT + TPP ⇌ Pyruvate + 2-Hydroxyethyl-ThPP | cytosol | 2.2.1.6, 4.1.3.18 | EGBHEG_04425 or EGBHEG_05630 or EGBHEG_09930 or EGBHEG_23935 | -
rxn00011_c0: pyruvate:thiamin diphosphate acetaldehydetransferase (decarboxylating) | H+ + Pyruvate + TPP → CO2 + 2-Hydroxyethyl-ThPP | cytosol | 2.2.1.6, 4.1.3.18 | EGBHEG_04425 or EGBHEG_05630 or EGBHEG_09930 or EGBHEG_23935 | -
rxn03194_c0: (S)-2-Aceto-2-hydroxybutanoate pyruvate-lyase (carboxylating) | 2-Hydroxyethyl-ThPP + 2-Oxobutyrate ⇌ TPP + 2-Aceto-2-hydroxybutanoate | cytosol | 2.2.1.6, 4.1.3.18 | EGBHEG_04425 or EGBHEG_05630 or EGBHEG_09930 or EGBHEG_23935 | -
rxn03436_c0: (S)-2-Aceto-2-hydroxybutanoate:NADP+ oxidoreductase (isomerizing) | 2-Aceto-2-hydroxybutanoate ⇌ (R)-3-Hydroxy-3-methyl-2-oxopentanoate | cytosol | 1.1.1.86, 1.1.1.89 | EGBHEG_23930 | -
rxn03435_c0: (R)-2,3-Dihydroxy-3-methylpentanoate:NADP+ oxidoreductase (isomerizing) | NADP + 2,3-Dihydroxy-3-methylvalerate ⇌ H+ + NADPH + (R)-3-Hydroxy-3-methyl-2-oxopentanoate | cytosol | 1.1.1.86, 1.1.1.89 | EGBHEG_23930 | -
rxn08764_c0: ketol-acid reductoisomerase (2-Acetolactate) | H+ + NADPH + 2-Aceto-2-hydroxybutanoate ⇌ NADP + 2,3-Dihydroxy-3-methylvalerate | cytosol | 1.1.1.86, 1.1.1.89 | EGBHEG_23930 | -
rxn03437_c0: (R)-2,3-Dihydroxy-3-methylpentanoate hydro-lyase | 2,3-Dihydroxy-3-methylvalerate → H2O + 3MOP | cytosol | 4.2.1.9 | EGBHEG_10775 or EGBHEG_10935 or EGBHEG_21435 | -
rxn02748_c0: (3S)-3-Methyl-2-oxopentanoate carboxy-lyase | H+ + 3MOP → CO2 + 2-Methylbutanal | cytosol | 4.1.1.72 | - | -
rxn09889_c0: dihydroxy-acid dehydratase (2,3-dihydroxy-3-methylpentanoate) | 2,3-Dihydroxy-3-methylvalerate → H2O + (R)-2-Oxo-3-methylpentanoate | cytosol | 4.2.1.9 | EGBHEG_10775 or EGBHEG_10935 or EGBHEG_21435 | -
rxn08043_c0: pyruvate:2-oxobutanoate acetaldehydetransferase (decarboxylating) | H+ + Pyruvate + 2-Oxobutyrate → CO2 + 2-Aceto-2-hydroxybutanoate | cytosol | 2.2.1.6, 4.1.3.18 | EGBHEG_04425 or EGBHEG_05630 or EGBHEG_09930 or EGBHEG_23935 | -
rxn15021_c0: pyruvate:pyruvate acetaldehydetransferase (decarboxylating) | H+ + 2 Pyruvate → CO2 + (2S)-2-hydroxy-2-methyl-3-oxobutanoate | cytosol | 2.2.1.6, 4.1.3.18 | EGBHEG_04425 or EGBHEG_05630 or EGBHEG_09930 or EGBHEG_23935 | -
rxn15511_c0: (S)-2-Acetolactate methylmutase | (2S)-2-hydroxy-2-methyl-3-oxobutanoate ⇌ 2-Oxo-3-hydroxyisovalerate | cytosol | 1.1.1.86, 1.1.1.89 | EGBHEG_23930 | -
rxn03068_c0: (R)-2,3-Dihydroxy-3-methylbutanoate:NADP+ oxidoreductase (isomerizing) | NADP + 2,3-Dihydroxy-isovalerate ⇌ H+ + NADPH + 2-Oxo-3-hydroxyisovalerate | cytosol | 1.1.1.86, 1.1.1.89 | EGBHEG_23930 | -
rxn02186_c0: 2,3-Dihydroxy-3-methylbutanoate:NADP+ oxidoreductase (isomerizing) | H+ + ALCTT + NADPH → NADP + 2,3-Dihydroxy-isovalerate | cytosol | 1.1.1.86, 1.1.1.89 | EGBHEG_23930 | -
rxn00898_c0: 2,3-Dihydroxy-3-methylbutanoate hydro-lyase | 2,3-Dihydroxy-isovalerate → H2O + 3-Methyl-2-oxobutanoate | cytosol | 4.2.1.9 | EGBHEG_10775 or EGBHEG_10935 or EGBHEG_21435 | -
rxn15467_c0: (R)-2,3-Dihydroxy-3-methylbutanoate hydro-lyase | (2R)-2,3-dihydroxy-3-methylbutanoate → H2O + 3-Methyl-2-oxobutanoate | cytosol | 4.2.1.9 | EGBHEG_10775 or EGBHEG_10935 or EGBHEG_21435 | -